One subsystem of AGORA2 Acinetobacter baumannii AB5256, a genome-scale metabolic model of Acinetobacter baumannii AB5256, version 2.01: 10 reactions and 18 genes.

- L-alanine <-> D-alanine in the cytosol. Alanine Racemase (EC 5.1.1.1), encoded by 1116235.3.854.peg or 1116235.3.3152.peg. Rhea 20252; KEGG R00401; MetaNetX MNXR95693.
- 2 D-alanine + ATP -> ADP + D-Alanyl-D-alanine + H+ + phosphate in the cytosol. D-alanine--D-alanine ligase (EC 6.3.2.4), no gene assigned. MetaNetX MNXR614.
- D-alanine + FAD + H2O -> FADH2 + Ammonium + Pyruvate in the cytosol. D-Amino acid dehydrogenase (EC 1.4.99.1), encoded by H022_RS0104590 or H022_RS0115135. MetaNetX MNXR82105.
- 2-methyl-3-oxopropanoate + L-alanine <-> (S)-3-aminoisobutyric acid + Pyruvate in the cytosol. ala-L[c]:3-oxopropanoate aminotransferase (EC 2.6.1.18), encoded by H022_RS0116850. MetaNetX MNXR6030.
- N(omega)-(L-Arginino)succinate <-> L-arginine + Fumarate in the cytosol. Argininosuccinate Lyase (EC 4.3.2.1), encoded by 1116235.3.1300_26.peg or 1116235.3.3420_25.peg. Rhea 24023; KEGG R01086; MetaNetX MNXR95948.
- L-aspartate + ATP + L-citrulline -> AMP + N(omega)-(L-Arginino)succinate + H+ + Diphosphate in the cytosol. Argininosuccinate Synthase (EC 6.3.4.5), encoded by 1116235.3.1776_23.peg. Rhea 10935; KEGG R01954; MetaNetX MNXR95949.
- L-aspartate + ATP + L-glutamine + H2O -> AMP + L-asparagine + L-glutamate + H+ + Diphosphate in the cytosol. Asparagine Synthase (Glutamine-Hydrolysing) (EC 6.3.5.4), no gene assigned. Rhea 12231; KEGG R00578; MetaNetX MNXR96059.
- L-asparagine + H2O -> L-aspartate + Ammonium in the cytosol. L-Asparagine Amidohydrolase / Cyanoamino Acid Metabolism / Nitrogen Metabolism Ec:3.5.1.1 Ec:3.5.1.38, encoded by 1116235.3.1147_15.peg or 1116235.3.2435_15.peg. MetaNetX MNXR81754.
- L-aspartate -> Fumarate + Ammonium in the cytosol. L-aspartase (EC 4.3.1.1), encoded by H022_RS0111485. Rhea 16604; KEGG R00490; MetaNetX MNXR96099.
- 2-Oxoglutarate + L-aspartate <-> L-glutamate + Oxaloacetate in the cytosol. Aspartate Transaminase (EC 2.6.1.1), encoded by 1116235.3.1341.peg or 1116235.3.2467.peg or 1116235.3.2482.peg or 1116235.3.2900.peg or 1116235.3.3295.peg or 1116235.3.450.peg or 1116235.3.512.peg. Rhea 21827; KEGG R00355; MetaNetX MNXR96079.

Genes: 1116235.3.854.peg, 1116235.3.3152.peg, 1116235.3.1300_26.peg, 1116235.3.3420_25.peg, 1116235.3.1776_23.peg, H022_RS0111485, 1116235.3.1341.peg, 1116235.3.2467.peg, 1116235.3.2482.peg, 1116235.3.2900.peg, 1116235.3.3295.peg, 1116235.3.450.peg, 1116235.3.512.peg, H022_RS0104590, H022_RS0115135, H022_RS0116850, 1116235.3.1147_15.peg, 1116235.3.2435_15.peg

Subsystem: Alanine and aspartate metabolism